A KEGG organism pathway
Organism: Sphingobium sp. CAP-1 (Prokaryotes > Bacteria > Alphaproteobacteria > Sphingobium)
The steps and any description are KEGG's general ones. This genome's genes are matched to them by orthology.
Only part of this genome's gene assignments is listed here.

[Reactions]
- 4-Methyl-2-oxopentanoate + Thiamin diphosphate => 3-Methyl-1-hydroxybutyl-ThPP. 4-Methyl-2-oxopentanoate + Thiamin diphosphate <=> 3-Methyl-1-hydroxybutyl-ThPP + CO2 (R07601, EC 1.2.4.4). Catalysed by 2-oxoisovalerate dehydrogenase E1 component subunit beta: GL174_03990.
- 3-Methyl-1-hydroxybutyl-ThPP + Enzyme N6-(lipoyl)lysine <=> [Dihydrolipoyllysine-residue (2-methylpropanoyl)transferase] S-(3-methylbutanoyl)dihydrolipoyllysine + Thiamin diphosphate (R07602, EC 1.2.4.4). Catalysed by 2-oxoisovalerate dehydrogenase E1 component subunit beta: GL174_03990.
- Enzyme N6-(dihydrolipoyl)lysine => Enzyme N6-(lipoyl)lysine. Enzyme N6-(dihydrolipoyl)lysine + NAD+ <=> Enzyme N6-(lipoyl)lysine + NADH + H+ (R07618, EC 1.8.1.4). Catalysed by dihydrolipoyl dehydrogenase: lpdA (GL174_04315), lpdA (GL174_21380).
- 3-Methylbutanoyl-CoA => 3-Methylcrotonyl-CoA. 3-Methylbutanoyl-CoA + FAD <=> 3-Methylcrotonyl-CoA + FADH2 (R04095, EC 1.3.8.7). Catalysed by acyl-CoA dehydrogenase: GL174_15535.
- Propanoyl-CoA => (S)-Methylmalonyl-CoA. ATP + Propanoyl-CoA + HCO3- <=> ADP + Orthophosphate + (S)-Methylmalonyl-CoA (R01859, EC 6.4.1.3). Catalysed by propionyl-CoA carboxylase beta subunit: GL174_04785.
- (R)-Methylmalonyl-CoA <=> Succinyl-CoA (R00833, EC 5.4.99.2). Catalysed by methylmalonyl-CoA mutase: scpA (GL174_04800).
- 3-Methyl-2-oxobutanoic acid + Thiamin diphosphate => 2-Methyl-1-hydroxypropyl-ThPP. 3-Methyl-2-oxobutanoic acid + Thiamin diphosphate <=> 2-Methyl-1-hydroxypropyl-ThPP + CO2 (R07599, EC 1.2.4.4). Catalysed by 2-oxoisovalerate dehydrogenase E1 component subunit beta: GL174_03990.
- 2-Methyl-1-hydroxypropyl-ThPP + Enzyme N6-(lipoyl)lysine <=> [Dihydrolipoyllysine-residue (2-methylpropanoyl)transferase] S-(2-methylpropanoyl)dihydrolipoyllysine + Thiamin diphosphate (R07600, EC 1.2.4.4). Catalysed by 2-oxoisovalerate dehydrogenase E1 component subunit beta: GL174_03990.
- (S)-3-Methyl-2-oxopentanoic acid + Thiamin diphosphate => 2-Methyl-1-hydroxybutyl-ThPP. (S)-3-Methyl-2-oxopentanoic acid + Thiamin diphosphate <=> 2-Methyl-1-hydroxybutyl-ThPP + CO2 (R07603, EC 1.2.4.4). Catalysed by 2-oxoisovalerate dehydrogenase E1 component subunit beta: GL174_03990.
- Enzyme N6-(lipoyl)lysine + 2-Methyl-1-hydroxybutyl-ThPP => [Dihydrolipoyllysine-residue (2-methylpropanoyl)transferase] S-(2-methylbutanoyl)dihydrolipoyllysine + Thiamin diphosphate. 2-Methyl-1-hydroxybutyl-ThPP + Enzyme N6-(lipoyl)lysine <=> [Dihydrolipoyllysine-residue (2-methylpropanoyl)transferase] S-(2-methylbutanoyl)dihydrolipoyllysine + Thiamin diphosphate (R07604, EC 1.2.4.4). Catalysed by 2-oxoisovalerate dehydrogenase E1 component subunit beta: GL174_03990.
- (S)-2-Methylbutanoyl-CoA => 2-Methylbut-2-enoyl-CoA. (S)-2-Methylbutanoyl-CoA + Acceptor <=> 2-Methylbut-2-enoyl-CoA + Reduced acceptor (R03172, EC 1.3.8.7). Catalysed by acyl-CoA dehydrogenase: GL174_15535.
- Acetyl-CoA <=> Acetoacetyl-CoA. 2 Acetyl-CoA <=> CoA + Acetoacetyl-CoA (R00238, EC 2.3.1.9). Catalysed by acetyl-CoA C-acetyltransferase: GL174_06330, GL174_14715.
- 2-Methylpropanoyl-CoA => 2-Methylprop-2-enoyl-CoA. 2-Methylpropanoyl-CoA + Acceptor <=> 2-Methylprop-2-enoyl-CoA + Reduced acceptor (R02661, EC 1.3.8.7). Catalysed by acyl-CoA dehydrogenase: GL174_15535.
- (S)-3-Hydroxyisobutyrate <=> (S)-Methylmalonate semialdehyde. (S)-3-Hydroxyisobutyrate + NAD+ <=> (S)-Methylmalonate semialdehyde + NADH + H+ (R05066, EC 1.1.1.31). Catalysed by 3-hydroxyisobutyrate dehydrogenase: mmsB (GL174_06285).
- (S)-Methylmalonate semialdehyde => Methylmalonate. (S)-Methylmalonate semialdehyde + NAD+ + H2O <=> Methylmalonate + NADH + H+ (R03869, EC 1.2.1.3). Catalysed by aldehyde dehydrogenase (NAD+): GL174_18265.
- Acetoacetate <=> Acetoacetyl-CoA. Succinyl-CoA + Acetoacetate <=> Succinate + Acetoacetyl-CoA (R00410, EC 2.8.3.5). Catalysed by 3-oxoacid CoA-transferase subunit A: GL174_01175; 3-oxoacid CoA-transferase subunit B: GL174_03575.
- 2-Methyl-3-oxopropanoate => Propanoyl-CoA. 2-Methyl-3-oxopropanoate + CoA + NAD+ <=> Propanoyl-CoA + CO2 + NADH + H+ (R00922, EC 1.2.1.27). Catalysed by malonate-semialdehyde dehydrogenase (acetylating) / methylmalonate-semialdehyde dehydrogenase: mmsA (GL174_18690).

This pathway is Valine, leucine and isoleucine degradation - Sphingobium sp. CAP-1.
KEGG pathway spca00280
Class: Metabolism > Amino acid metabolism
